One subsystem of unknown_taxon_SEED_model (freiburgermsu/CommScores), a genome-scale metabolic model of an organism or community that the file does not name: 13 reactions and 47 genes.
The model file names no subsystems; reactions are grouped by the subsystem or pathway that their identifiers have in BiGG, VMH, KEGG or MetaCyc, so a group may be only a fragment of its pathway.

reaction | equation | compartment | EC | gene rule | PMID
2-phenylacetamide amidohydrolase | H2O + H+ + 2-Phenylacetamide <=> NH3 + PACT | cytosol | 3.5.1.4 | CF_S4_assembly.RAST.CDS.4129 or CF_S4_assembly.RAST.CDS.4129_mRNA | -
Phenylacetate:CoA ligase | ATP + CoA + PACT => PPi + AMP + 2 H+ + Phenylacetyl-CoA | cytosol | 6.2.1.30 | CF_S4_assembly.RAST.CDS.2799 or CF_S4_assembly.RAST.CDS.2799_mRNA | -
phenylacetyl CoA oxygen oxidoreductase 1 2 epoxidizing | NADPH + O2 + H+ + Phenylacetyl-CoA => H2O + NADP + 2-(1,2-Epoxy-1,2-dihydrophenyl)acetyl-CoA | cytosol | 1.14.13.149 | (CF_S4_assembly.RAST.CDS.2807 or CF_S4_assembly.RAST.CDS.2807_mRNA) and (CF_S4_assembly.RAST.CDS.2805 or CF_S4_assembly.RAST.CDS.2805_mRNA) and (CF_S4_assembly.RAST.CDS.2806 or CF_S4_assembly.RAST.CDS.2806_mRNA) and (CF_S4_assembly.RAST.CDS.2809 or CF_S4_assembly.RAST.CDS.2809_mRNA) and (CF_S4_assembly.RAST.CDS.2808 or CF_S4_assembly.RAST.CDS.2808_mRNA) | -
Phenylacetaldehyde:NAD+ oxidoreductase | H2O + NAD + alpha-Tolualdehyde <=> NADH + H+ + PACT | cytosol | 1.2.1.39, 1.2.1.5 | CF_S4_assembly.RAST.CDS.2815 or CF_S4_assembly.RAST.CDS.2815_mRNA | -
acetaldehyde:NAD+ oxidoreductase (CoA-acetylating) | NAD + CoA + Acetaldehyde <=> NADH + Acetyl-CoA + H+ | cytosol | 1.2.1.10 | CF_S4_assembly.RAST.CDS.655 or (CF_S4_assembly.RAST.CDS.3560 or CF_S4_assembly.RAST.CDS.655 or CF_S4_assembly.RAST.CDS.982 or CF_S4_assembly.RAST.CDS.983 or CF_S4_assembly.RAST.CDS.983_mRNA or CF_S4_assembly.RAST.CDS.987 or CF_S4_assembly.RAST.CDS.987_mRNA) | -
Succinyl-CoA:acetyl-CoA C-acyltransferase | Acetyl-CoA + 5 H+ + Succinyl-CoA => CoA + 3-Oxoadipyl-CoA | cytosol | 2.3.1.-, 2.3.1.16, 2.3.1.174 | CF_S4_assembly.RAST.CDS.2800 or CF_S4_assembly.RAST.CDS.826 | -
(S)-3-hydroxyacyl-CoA:NAD+ oxidoreductase | NAD + 4 H+ + (3S)-3-Hydroxyadipyl-CoA <=> NADH + 3-Oxoadipyl-CoA | cytosol | 1.1.1.157, 1.1.1.35 | CF_S4_assembly.RAST.CDS.36 or CF_S4_assembly.RAST.CDS.4020 | -
3-oxo-5,6-dehydrosuberyl-CoA thiolase | CoA + (5Z)-7-carboxy-3-oxohept-5-enoyl-CoA <=> Acetyl-CoA + 5-Carboxy-2-pentenoyl-CoA | cytosol | 2.3.1.16 | (CF_S4_assembly.RAST.CDS.2803 or CF_S4_assembly.RAST.CDS.2803_mRNA) or CF_S4_assembly.RAST.CDS.2800 | -
(3S)-3-hydroxyacyl-CoA hydro-lyase | H2O + 5-Carboxy-2-pentenoyl-CoA <=> H+ + (3S)-3-Hydroxyadipyl-CoA | cytosol | 4.2.1.17 | CF_S4_assembly.RAST.CDS.2804 or CF_S4_assembly.RAST.CDS.2804_mRNA | -
2 Hydroxy 6 oxonona 2 4 diene 1 9 dioate succinylhydrolase | H2O + 2-Hydroxy-6-oxonona-2,4-diene-1,9-dioate => Succinate + H+ + Oxopent-4-enoate | cytosol | 3.7.1.-, 3.7.1.14 | CF_S4_assembly.RAST.CDS.2742 | -
2-hydroxy-6-ketononotrienedioate hydrolase | H2O + 2-Hydroxy-6-ketononatrienedioate => H+ + Fumarate + Oxopent-4-enoate | cytosol | 3.7.1.-, 3.7.1.14 | CF_S4_assembly.RAST.CDS.2742 | -
L-Phenylalanine:2-oxoglutarate aminotransferase | 2-Oxoglutarate + L-Phenylalanine <=> L-Glutamate + Phenylpyruvate | cytosol | 2.6.1.1, 2.6.1.5, 2.6.1.57 | (CF_S4_assembly.RAST.CDS.1163 or CF_S4_assembly.RAST.CDS.1175 or CF_S4_assembly.RAST.CDS.1674 or CF_S4_assembly.RAST.CDS.1674_mRNA or CF_S4_assembly.RAST.CDS.2779 or CF_S4_assembly.RAST.CDS.2779_mRNA or CF_S4_assembly.RAST.CDS.3837 or CF_S4_assembly.RAST.CDS.599 or CF_S4_assembly.RAST.CDS.599_mRNA) or (CF_S4_assembly.RAST.CDS.3642 or CF_S4_assembly.RAST.CDS.3642_mRNA) or (CF_S4_assembly.RAST.CDS.382 or CF_S4_assembly.RAST.CDS.382_mRNA) | -
Phenylpyruvate:oxygen oxidoreductase (hydroxylating,decarboxylating) | O2 + Phenylpyruvate => CO2 + 2-Hydroxyphenylacetate | cytosol | 1.13.11.27 | CF_S4_assembly.RAST.CDS.718 or CF_S4_assembly.RAST.CDS.718_mRNA | -

Subsystem: Phenylalanine metabolism